Biosynthesis of nucleotide sugars - Mucilaginibacter mali
KEGG pathway mmab01250
Organism: Mucilaginibacter mali (Prokaryotes > Bacteria > Bacteroidota > Mucilaginibacter)
Genes are placed on KEGG's reference pathway by orthology. The organism may not use every step.
Class: Pathway map

## CMP-KDO biosynthesis, ribulose-5P => CMP-KDO (module M00063, complete in this genome)
1) D-Ribulose 5-phosphate => D-Arabinose 5-phosphate. D-Arabinose 5-phosphate <=> D-Ribulose 5-phosphate (R01530, EC 5.3.1.13). Catalysed by arabinose-5-phosphate isomerase: HQ865_06325.
2) D-Arabinose 5-phosphate => 3-Deoxy-D-manno-octulosonate 8-phosphate. 3-Deoxy-D-manno-octulosonate 8-phosphate + Orthophosphate <=> Phosphoenolpyruvate + D-Arabinose 5-phosphate + H2O (R03254, EC 2.5.1.55). Catalysed by 2-dehydro-3-deoxyphosphooctonate aldolase (KDO 8-P synthase): kdsA (HQ865_06315).
3) 3-Deoxy-D-manno-octulosonate 8-phosphate => 3-Deoxy-D-manno-octulosonate. 3-Deoxy-D-manno-octulosonate 8-phosphate + H2O <=> 3-Deoxy-D-manno-octulosonate + Orthophosphate (R03350, EC 3.1.3.45). Catalysed by 3-deoxy-D-manno-octulosonate 8-phosphate phosphatase (KDO 8-P phosphatase): HQ865_07495.
4) 3-Deoxy-D-manno-octulosonate => CMP-3-deoxy-D-manno-octulosonate. CTP + 3-Deoxy-D-manno-octulosonate <=> Diphosphate + CMP-3-deoxy-D-manno-octulosonate (R03351, EC 2.7.7.38). Catalysed by 3-deoxy-manno-octulosonate cytidylyltransferase (CMP-KDO synthetase): kdsB (HQ865_07635).

## dTDP-L-Rha biosynthesis, Glc-1P => dTDP-L-Rha (module M00793, complete in this genome)
1) D-Glucose 1-phosphate => dTDP-glucose. dTTP + D-Glucose 1-phosphate <=> Diphosphate + dTDP-glucose (R02328, EC 2.7.7.24). Catalysed by glucose-1-phosphate thymidylyltransferase: rfbA (HQ865_17375).
2) dTDP-glucose => dTDP-4-oxo-6-deoxy-D-glucose. dTDP-glucose <=> dTDP-4-oxo-6-deoxy-D-glucose + H2O (R06513, EC 4.2.1.46). Catalysed by dTDP-glucose 4,6-dehydratase: rfbB (HQ865_17385), HQ865_24110, rfbB (HQ865_24120).
3) dTDP-4-oxo-6-deoxy-D-glucose <=> dTDP-4-dehydro-beta-L-rhamnose (R06514, EC 5.1.3.13). Catalysed by dTDP-4-dehydrorhamnose 3,5-epimerase: rfbC (HQ865_15795).
4) dTDP-4-dehydro-beta-L-rhamnose => dTDP-L-rhamnose. dTDP-L-rhamnose + NADP+ <=> dTDP-4-dehydro-beta-L-rhamnose + NADPH + H+ (R02777, EC 1.1.1.133). Catalysed by dTDP-4-dehydrorhamnose reductase: rfbD (HQ865_17380).

## GDP-Man biosynthesis, Fru-6P => GDP-Man (module M01000, complete in this genome)
1) D-Fructose 6-phosphate <=> D-Mannose 6-phosphate. D-Mannose 6-phosphate <=> D-Fructose 6-phosphate (R00772, EC 5.3.1.8). Catalysed by mannose-6-phosphate isomerase: HQ865_06960.
2) D-Mannose 6-phosphate <=> D-Mannose 1-phosphate (R01818, EC 5.4.2.8). Catalysed by phosphomannomutase: glmM (HQ865_12600).
3) D-Mannose 1-phosphate => GDP-mannose. GTP + D-Mannose 1-phosphate <=> Diphosphate + GDP-mannose (R00885, EC 2.7.7.13). Catalysed by mannose-1-phosphate guanylyltransferase: HQ865_08985.

## GDP-D-Rha biosynthesis, GDP-Man => GDP-D-Rha (module M01018, complete in this genome)
1) GDP-mannose => GDP-4-dehydro-6-deoxy-D-mannose. GDP-mannose <=> GDP-4-dehydro-6-deoxy-D-mannose + H2O (R00888, EC 4.2.1.47). Catalysed by GDPmannose 4,6-dehydratase: gmd (HQ865_17370).
2) GDP-4-dehydro-6-deoxy-D-mannose => GDP-6-deoxy-D-mannose. GDP-6-deoxy-D-mannose + NAD+ <=> GDP-4-dehydro-6-deoxy-D-mannose + NADH + H+ (R03397, EC 1.1.1.281). Catalysed by GDP-4-dehydro-6-deoxy-D-mannose reductase: HQ865_06420. Alternatively: GDP-6-deoxy-D-mannose + NADP+ <=> GDP-4-dehydro-6-deoxy-D-mannose + NADPH + H+ (R03399, EC 1.1.1.281). Catalysed by GDP-4-dehydro-6-deoxy-D-mannose reductase: HQ865_06420.

## ADP-LDmanHep biosynthesis, sedoheptulose-7P => ADP-LDmanHep (module M00064, partly present)
1) Sedoheptulose 7-phosphate <=> D-glycero-beta-D-manno-Heptose 7-phosphate (R05645, EC 5.3.1.28). Catalysed by D-sedoheptulose 7-phosphate isomerase: HQ865_17450, HQ865_17490.
2) D-glycero-beta-D-manno-Heptose 7-phosphate => D-glycero-beta-D-manno-Heptose 1,7-bisphosphate. ATP + D-glycero-beta-D-manno-Heptose 7-phosphate <=> ADP + D-glycero-beta-D-manno-Heptose 1,7-bisphosphate (R05646, EC 2.7.1.167). Catalysed by D-beta-D-heptose 7-phosphate kinase / D-beta-D-heptose 1-phosphate adenosyltransferase: rfaE1 (HQ865_06475).
3) D-glycero-beta-D-manno-Heptose 1,7-bisphosphate => D-glycero-beta-D-manno-Heptose 1-phosphate. D-glycero-beta-D-manno-Heptose 1,7-bisphosphate + H2O <=> D-glycero-beta-D-manno-Heptose 1-phosphate + Orthophosphate (R05647, EC 3.1.3.82). Catalysed by D-glycero-D-manno-heptose 1,7-bisphosphate phosphatase: HQ865_07755.
4) D-glycero-beta-D-manno-Heptose 1-phosphate => ADP-D-glycero-beta-D-manno-heptose. ATP + D-glycero-beta-D-manno-Heptose 1-phosphate <=> Diphosphate + ADP-D-glycero-beta-D-manno-heptose (R05644, EC 2.7.7.70). Catalysed by D-beta-D-heptose 7-phosphate kinase / D-beta-D-heptose 1-phosphate adenosyltransferase: rfaE1; D-glycero-beta-D-manno-heptose 1-phosphate adenylyltransferase: rfaE2 (HQ865_12425).
5) ADP-D-glycero-beta-D-manno-heptose => ADP-L-glycero-beta-D-manno-heptose. Reaction R05176. No gene is listed for this step.

## UDP-MurNAc biosynthesis, Fru-6P => UDP-MurNAc (module M00995, partly present)
1) D-Fructose 6-phosphate => D-Glucosamine 6-phosphate. L-Glutamine + D-Fructose 6-phosphate <=> L-Glutamate + D-Glucosamine 6-phosphate (R00768, EC 2.6.1.16). Catalysed by glutamine---fructose-6-phosphate transaminase (isomerizing): glmS (HQ865_19240).
2) D-Glucosamine 6-phosphate => alpha-D-Glucosamine 1-phosphate. Reaction R02060. No gene is listed for this step.
3) alpha-D-Glucosamine 1-phosphate => N-Acetyl-alpha-D-glucosamine 1-phosphate. Reaction R05332. No gene is listed for this step.
4) N-Acetyl-alpha-D-glucosamine 1-phosphate => UDP-N-acetyl-alpha-D-glucosamine. Reaction R00416. No gene is listed for this step.
5) UDP-N-acetyl-alpha-D-glucosamine => UDP-N-acetyl-3-(1-carboxyvinyl)-D-glucosamine. Phosphoenolpyruvate + UDP-N-acetyl-alpha-D-glucosamine <=> UDP-N-acetyl-3-(1-carboxyvinyl)-D-glucosamine + Orthophosphate (R00660, EC 2.5.1.7). Catalysed by UDP-N-acetylglucosamine 1-carboxyvinyltransferase: murA (HQ865_10270).
6) UDP-N-acetyl-3-(1-carboxyvinyl)-D-glucosamine => UDP-N-acetylmuramate. UDP-N-acetylmuramate + NAD+ <=> UDP-N-acetyl-3-(1-carboxyvinyl)-D-glucosamine + NADH + H+ (R03191, EC 1.3.1.98). Catalysed by UDP-N-acetylmuramate dehydrogenase: murB (HQ865_18710). Alternatively: UDP-N-acetylmuramate + NADP+ <=> UDP-N-acetyl-3-(1-carboxyvinyl)-D-glucosamine + NADPH + H+ (R03192, EC 1.3.1.98). Catalysed by UDP-N-acetylmuramate dehydrogenase: murB.

## CDP-Abe biosynthesis, Glc-1P => CDP-Abe (module M01030, partly present)
1) D-Glucose 1-phosphate => CDP-glucose. CTP + D-Glucose 1-phosphate <=> Diphosphate + CDP-glucose (R00956, EC 2.7.7.33). Catalysed by glucose-1-phosphate cytidylyltransferase: rfbF (HQ865_17545).
2) CDP-glucose => CDP-4-dehydro-6-deoxy-D-glucose. CDP-glucose <=> CDP-4-dehydro-6-deoxy-D-glucose + H2O (R02426, EC 4.2.1.45). Catalysed by CDP-glucose 4,6-dehydratase: rfbG (HQ865_17540).
3) CDP-4-dehydro-6-deoxy-D-glucose => CDP-4-dehydro-3,6-dideoxy-D-glucose. CDP-4-dehydro-3,6-dideoxy-D-glucose + NAD+ + H2O <=> CDP-4-dehydro-6-deoxy-D-glucose + NADH + H+ (R03391, EC 1.17.1.1). Catalysed by CDP-4-dehydro-6-deoxyglucose reductase, E1: rfbH (HQ865_17515). Alternatively: CDP-4-dehydro-3,6-dideoxy-D-glucose + NADP+ + H2O <=> CDP-4-dehydro-6-deoxy-D-glucose + NADPH + H+ (R03392, EC 1.17.1.1). Catalysed by CDP-4-dehydro-6-deoxyglucose reductase, E1: rfbH.
4) CDP-4-dehydro-3,6-dideoxy-D-glucose => CDP-abequose. Reaction R08711. No gene is listed for this step.

## GDP-DDmanHep biosynthesis, sedoheptulose-7P => GDP-DDmanHep (module M01028, partly present)
1) Sedoheptulose 7-phosphate <=> D-glycero-alpha-D-manno-Heptose 7-phosphate (R09769, EC 5.3.1.28). Catalysed by D-sedoheptulose 7-phosphate isomerase: HQ865_17450, HQ865_17490.
2) D-glycero-alpha-D-manno-Heptose 7-phosphate => D-glycero-alpha-D-manno-Heptose 1,7-bisphosphate. Reaction R09770. No gene is listed for this step.
3) D-glycero-alpha-D-manno-Heptose 1,7-bisphosphate => D-glycero-alpha-D-manno-Heptose 1-phosphate. D-glycero-alpha-D-manno-Heptose 1,7-bisphosphate + H2O <=> D-glycero-alpha-D-manno-Heptose 1-phosphate + Orthophosphate (R09771, EC 3.1.3.83). Catalysed by D-glycero-D-manno-heptose 1,7-bisphosphate phosphatase: HQ865_07755.
4) D-glycero-alpha-D-manno-Heptose 1-phosphate => GDP-D-glycero-alpha-D-manno-heptose. Reaction R09772. No gene is listed for this step.

## UDP-GalNAcA biosynthesis, UDP-GlcNAc => UDP-GalNAcA (module M01036, partly present)
1) UDP-N-acetyl-alpha-D-glucosamine => UDP-N-acetyl-2-amino-2-deoxy-D-glucuronate. UDP-N-acetyl-alpha-D-glucosamine + 2 NAD+ + H2O <=> UDP-N-acetyl-2-amino-2-deoxy-D-glucuronate + 2 NADH + 2 H+ (R00421, EC 1.1.1.136). Catalysed by UDP-N-acetyl-D-glucosamine/UDP-N-acetyl-D-galactosamine dehydrogenase: HQ865_06330.
2) UDP-N-acetyl-2-amino-2-deoxy-D-glucuronate <=> UDP-N-acetyl-D-galactosaminuronic acid. Reaction R08706. No gene is listed for this step.
3) From the substrate of step 1: UDP-N-acetyl-alpha-D-glucosamine <=> UDP-N-acetyl-D-galactosamine. Reaction R00418. No gene is listed for this step.
4) UDP-N-acetyl-D-galactosamine => UDP-N-acetyl-D-galactosaminuronic acid. UDP-N-acetyl-D-galactosamine + 2 NAD+ + H2O <=> UDP-N-acetyl-D-galactosaminuronic acid + 2 NADH + 2 H+ (R06894, EC 1.1.1.-). Catalysed by UDP-N-acetyl-D-glucosamine/UDP-N-acetyl-D-galactosamine dehydrogenase: HQ865_06330.

## UDP-Xyl/L-Ara biosynthesis, UDP-Glc => UDP-Xyl => UDP-L-Ala (module M00997, partly present)
1) UDP-glucose => UDP-glucuronate. UDP-glucose + H2O + 2 NAD+ <=> UDP-glucuronate + 2 NADH + 2 H+ (R00286, EC 1.1.1.22). Catalysed by UDPglucose 6-dehydrogenase: HQ865_24105.
2) UDP-glucuronate => UDP-D-xylose. UDP-glucuronate <=> UDP-D-xylose + CO2 (R01384, EC 4.1.1.35). Catalysed by UDP-glucuronate decarboxylase: HQ865_17535.
3) UDP-D-xylose <=> UDP-L-arabinose. Reaction R01473. No gene is listed for this step.

## CMP-Leg5Ac7Ac biosynthesis, UDP-BacNAc4NAc => CMP-Leg5Ac7Ac (module M01011, partly present)
1) UDP-N,N'-diacetylbacillosamine => 2,4-Diacetamido-2,4,6-trideoxy-D-mannopyranose. UDP-N,N'-diacetylbacillosamine + H2O <=> UDP + 2,4-Diacetamido-2,4,6-trideoxy-D-mannopyranose (R10187, EC 3.2.1.184). Catalysed by GDP/UDP-N,N'-diacetylbacillosamine 2-epimerase (hydrolysing): neuC (HQ865_06380).
2) 2,4-Diacetamido-2,4,6-trideoxy-D-mannopyranose => N,N'-Diacetyllegionaminate. 2,4-Diacetamido-2,4,6-trideoxy-D-mannopyranose + Phosphoenolpyruvate + H2O <=> N,N'-Diacetyllegionaminate + Orthophosphate (R10304, EC 2.5.1.101). Catalysed by N,N'-diacetyllegionaminate synthase: neuB (HQ865_06375).
3) N,N'-Diacetyllegionaminate => CMP-N,N'-diacetyllegionaminate. Reaction R10182. No gene is listed for this step.

## Further reactions
N-Acetyl-D-mannosamine 6-phosphate => N-Acetylneuraminate 9-phosphate. N-Acetylneuraminate 9-phosphate + Orthophosphate <=> N-Acetyl-D-mannosamine 6-phosphate + Phosphoenolpyruvate + H2O (R04435, EC 2.5.1.56). Catalysed by N-acetylneuraminate synthase: HQ865_03405.
1,6-Anhydro-N-acetyl-beta-muramate => N-Acetylmuramic acid 6-phosphate. ATP + 1,6-Anhydro-N-acetyl-beta-muramate + H2O <=> ADP + N-Acetylmuramic acid 6-phosphate (R12755, EC 2.7.1.170). Catalysed by anhydro-N-acetylmuramic acid kinase: HQ865_18310.
alpha-D-Glucose => alpha-D-Glucose 6-phosphate. Polyphosphate + alpha-D-Glucose <=> Polyphosphate + alpha-D-Glucose 6-phosphate (R02189, EC 2.7.1.63). Catalysed by polyphosphate glucokinase: HQ865_14560.
N-Acetyl-D-mannosamine => N-Acetylneuraminate. N-Acetylneuraminate + Orthophosphate <=> N-Acetyl-D-mannosamine + Phosphoenolpyruvate + H2O (R01804, EC 2.5.1.56). Catalysed by N-acetylneuraminate synthase: HQ865_03405.
myo-Inositol => D-Glucuronate. myo-Inositol + Oxygen <=> D-Glucuronate + H2O (R01184, EC 1.13.99.1). Catalysed by inositol oxygenase: HQ865_12775.
alpha-D-Galactose => alpha-D-Galactose 1-phosphate. ATP + alpha-D-Galactose <=> ADP + alpha-D-Galactose 1-phosphate (R01092, EC 2.7.1.6). Catalysed by galactokinase: HQ865_07780.
GDP-4-dehydro-6-deoxy-D-mannose => GDP-L-fucose. GDP-L-fucose + NADP+ <=> GDP-4-dehydro-6-deoxy-D-mannose + NADPH + H+ (R05692, EC 1.1.1.271). Catalysed by GDP-L-fucose synthase: HQ865_17365.
UDP-glucose <=> UDP-alpha-D-galactose (R00291, EC 5.1.3.2). Catalysed by UDP-glucose 4-epimerase: galE (HQ865_15465), galE (HQ865_24115).
D-Glucose 1-phosphate => ADP-glucose. ATP + D-Glucose 1-phosphate <=> Diphosphate + ADP-glucose (R00948, EC 2.7.7.27). Catalysed by glucose-1-phosphate adenylyltransferase: HQ865_21735.
dTDP-6-deoxy-beta-L-talose <=> dTDP-L-rhamnose (R10279, EC 5.1.3.25). Catalysed by dTDP-L-rhamnose 4-epimerase: HQ865_17405.
alpha-D-Glucose 6-phosphate <=> D-Fructose 6-phosphate (R13199, EC 5.3.1.9). Catalysed by glucose-6-phosphate isomerase: pgi (HQ865_14700).
D-Fructose => D-Fructose 6-phosphate. ATP + D-Fructose <=> ADP + D-Fructose 6-phosphate (R00760, EC 2.7.1.4). Catalysed by fructokinase: HQ865_03200.

## Modules complete in this genome
CMP-KDO biosynthesis, ribulose-5P => CMP-KDO (M00063)
dTDP-L-Rha biosynthesis, Glc-1P => dTDP-L-Rha (M00793)
GDP-L-Fuc biosynthesis, GDP-Man => GDP-L-Fuc (M01016)
GDP-Man biosynthesis, Fru-6P => GDP-Man (M01000)
GDP-D-Rha biosynthesis, GDP-Man => GDP-D-Rha (M01018)
